AGORA2 Escherichia coli P0304816 8: Vitamin B2 metabolism
Organism: Escherichia coli P0304816 8
14 reactions and 13 genes.

- D-ribulose 5-phosphate(2-) => 3,4-dihydroxy-2-butanone 4-phosphate + Formate + H+ in the cytosol. 3,4-Dihydroxy-2-butanone-4-phosphate synthase (EC 4.1.99.12), encoded by 1116184.3.3227_6.peg.
- 4-(1-D-Ribitylamino)-5-aminouracil + 3,4-dihydroxy-2-butanone 4-phosphate => 6,7-Dimethyl-8-(1-D-ribityl)lumazine + 2 H2O + phosphate in the cytosol. riboflavin synthase (EC 2.5.1.9), encoded by 1116184.3.421_8.peg.
- 2 6,7-Dimethyl-8-(1-D-ribityl)lumazine => 4-(1-D-Ribitylamino)-5-aminouracil + Riboflavin in the cytosol. riboflavin synthase (EC 2.5.1.9), encoded by 1116184.3.1725_10.peg.
- ATP + Riboflavin => ADP + FMN + H+ in the cytosol. Riboflavin Kinase (EC 2.7.1.26), encoded by 1116184.3.4796_19_17.peg.
- ATP + FMN + H+ => FAD + Diphosphate in the cytosol. FMN Adenylyltransferase (EC 2.7.7.2), encoded by 1116184.3.4796_19_17.peg.
- FMN + H+ + NADH => Reduced FMN + NAD+ in the cytosol. FMN reductase (EC 1.5.1.29), encoded by ECP03048168_RS04725.
- 2,5-Diamino-6-(ribosylamino)-4-(3H)-pyrimidinone 5-phosphate + H2O + H+ => 5-Amino-6-(5-phosphoribosylamino)uracil + Ammonium in the cytosol. diaminohydroxyphosphoribosylaminopryrimidine deaminase (25drapp) (EC 3.5.4.26), encoded by 1116184.3.420_2_5.peg.
- 5-Amino-6-(5-phosphoribosylamino)uracil + H+ + NADPH => 5-Amino-6-(5-phosphoribitylamino)uracil + NADP+ in the cytosol. 5-amino-6-(5-phosphoribosylamino)uracil reductase (EC 1.1.1.193), encoded by 1116184.3.420_2_5.peg.
- 5-Amino-6-(5-phosphoribitylamino)uracil + H2O => 4-(1-D-Ribitylamino)-5-aminouracil + phosphate in the cytosol. pyrimidine phosphatase (EC 3.1.3.-), no gene assigned.
- 4 Fe2+ + 4 H+ + O2 => 4 Fe3+ + 2 H2O in the cytosol. Ferroxidase (EC 1.16.3.1), encoded by ECP03048168_RS04020.
- GTP + 3 H2O => 2,5-Diamino-6-hydroxy-4-(5-phosphoribosylamino)-pyrimidine + Formate + 2 H+ + Diphosphate in the cytosol. GTP cyclohydrolase II (EC 3.5.4.25), encoded by 1116184.3.1427.peg.
- 2,5-Diamino-6-hydroxy-4-(5-phosphoribosylamino)-pyrimidine + H2O + H+ => 5-Amino-6-(5-phosphoribosylamino)uracil + Ammonium in the cytosol. diaminohydroxyphosphoribosylaminopyrimidine deaminase (EC 3.5.4.26), encoded by ECP03048168_RS02060 and ECP03048168_RS02060.
- ATP + GTP => AMP + Guanosine 3-diphosphate 5-triphosphate + H+ in the cytosol. GTP diphosphokinase (EC 2.7.6.5), encoded by ECP03048168_RS14580 or ECP03048168_RS19870.
- H2O + NMN => phosphate + N-Ribosylnicotinamide in the cytosol. 5-Nucleotidase (dTMP) (EC 3.1.3.35, 3.1.3.5, 3.1.3.89), encoded by ECP03048168_RS02410 or ECP03048168_RS22025.